Methionine Biosynthesis in Acinetobacter baylyi ADP1
Subsystem of Acinetobacter_sp._ADP1_SEED_model (yw595/SEED), a genome-scale metabolic model of Acinetobacter baylyi ADP1. It holds 17 reactions and 18 genes.

1. 5-methyltetrahydrofolate:NAD+ oxidoreductase, EC 1.5.1.20
   NAD + 5-Methyltetrahydrofolate <=> NADH + H+ + 5-10-Methylenetetrahydrofolate  (cytosol)
   Genes: peg.2180

2. 5-methyltetrahydrofolate:NADP+ oxidoreductase, EC 1.5.1.20
   NADP + 5-Methyltetrahydrofolate <=> NADPH + H+ + 5-10-Methylenetetrahydrofolate  (cytosol)
   Genes: peg.2180

3. L-Homoserine:NADP+ oxidoreductase, EC 1.1.1.3
   NADP + L-Homoserine <=> NADPH + H+ + L-Aspartate4-semialdehyde  (cytosol)
   Genes: peg.536

4. serine O-acetyltransferase, EC 2.3.1.30
   Acetyl-CoA + L-Serine => CoA + O-Acetyl-L-serine  (cytosol)
   Genes: (peg.1402) or (peg.1685) or (peg.1984)

5. O3-Acetyl-L-serine acetate-lyase (adding hydrogen sulfide), EC 2.5.1.65
   H2S + O-Acetyl-L-serine => Acetate + H+ + L-Cysteine  (cytosol)
   Genes: (peg.1475) or (peg.2785)

6. O-Acetyl-L-homoserine acetate-lyase (adding methanethiol), EC 2.5.1.49
   H2S2O3 + O-Acetyl-L-homoserine + trdrd <=> Acetate + Sulfite + Homocysteine + trdox  (cytosol)
   Genes: (peg.2206) or (peg.3061)

7. cysteine synthase (Thiosulfate), EC 4.2.99.8
   H2S2O3 + O-Acetyl-L-serine + trdrd <=> Acetate + Sulfite + L-Cysteine + trdox  (cytosol)
   Genes: peg.1475

8. 5-Methyltetrahydropteroyltri-L-glutamate:L-homocysteine, EC 2.1.1.14
   Homocysteine + 5-Methyltetrahydropteroyltri-L-glutamate <=> L-Methionine + Tetrahydropteroyltri-L-glutamate  (cytosol)
   Genes: peg.3182

9. ATP:L-methione S-adenosyltransferase, EC 2.5.1.6
   H2O + ATP + L-Methionine => Phosphate + PPi + S-Adenosyl-L-methionine  (cytosol)
   Genes: peg.1941

10. 5-Methyltetrahydrofolate:L-homocysteine S-methyltransferase, EC 2.1.1.14
   Homocysteine + 5-Methyltetrahydrofolate <=> L-Methionine + Tetrahydrofolate  (cytosol)
   Genes: peg.1141

11. O-Succinyl-L-homoserine succinate-lyase (adding cysteine), EC 2.5.1.48
   H2S + O-Succinyl-L-homoserine <=> Succinate + H+ + Homocysteine  (cytosol)
   Genes: peg.3061

12. S-Adenosyl-L-homocysteine hydrolase, EC 3.3.1.1
   H2O + S-Adenosyl-homocysteine <=> Homocysteine + Adenosine  (cytosol)
   Genes: peg.2179

13. ATP:L-homoserine O-phosphotransferase, EC 2.7.1.39
   ATP + L-Homoserine <=> ADP + O-Phospho-L-homoserine  (cytosol)
   Genes: (peg.1494) or (peg.3080)

14. Cystathionine L-homocysteine-lyase (deaminating), EC 4.4.1.8
   H2O + Cystathionine => NH3 + Pyruvate + Homocysteine  (cytosol)
   Genes: peg.2921

15. S-Adenosyl-L-homocysteine homocysteinylribohydrolase, EC 3.2.2.9
   H2O + S-Adenosyl-homocysteine <=> Adenine + S-Ribosylhomocysteine  (cytosol)
   Genes: peg.2852

16. Acetyl-CoA:L-homoserine O-acetyltransferase, EC 2.3.1.31
   Acetyl-CoA + L-Homoserine => CoA + O-Acetyl-L-homoserine  (cytosol)
   Genes: peg.1292

17. O-Acetyl-L-homoserine acetate-lyase (adding methanethiol), EC 2.5.1.49
   H2S + O-Acetyl-L-homoserine => Acetate + H+ + Homocysteine  (cytosol)
   Genes: (peg.2206) or (peg.3061)

Genes: peg.2206, peg.3061, peg.2180, peg.3182, peg.536, peg.1402, peg.1685, peg.1984, peg.1475, peg.2785, peg.1494, peg.3080, peg.2921, peg.2852, peg.1292, peg.1941, peg.2179, peg.1141